Pentose and glucuronate interconversions in Methylococcus capsulatus (strain ATCC 33009 / NCIMB 11132 / Bath)
Subsystem of Path2Models BMID000000141026, a genome-scale metabolic model of Methylococcus capsulatus (strain ATCC 33009 / NCIMB 11132 / Bath). It holds 3 reactions and 3 genes.
The model assigns no subsystems; reactions are grouped by the KEGG pathway of their KEGG reaction, so a group may be only a fragment of its pathway. Arrows are two-way because the pipeline did not curate directions.

- D-xylulose 5-phosphate(2-) <=> D-ribulose 5-phosphate(2-) in the intracellular. D-Ribulose-5-phosphate 3-epimerase (EC 5.1.3.1), encoded by rpe. KEGG R01529.
- H(+) + diphosphate(3-) + UDP-D-glucose(2-) <=> H(+) + UTP (3-) + alpha-D-glucose 1-phosphate(2-) in the intracellular. UTP:alpha-D-glucose-1-phosphate uridylyltransferase (EC 2.7.7.9), encoded by galU. KEGG R00289.
- H2O + UDP-D-glucose(2-) + 2 NAD(+) <=> 3 H(+) + 2 NADH(2-) + UDP-alpha-D-glucuronate(3-) in the intracellular. UDP-glucose:NAD+ 6-oxidoreductase (EC 1.1.1.22), encoded by MCA_RS12200. KEGG R00286.

Genes: rpe, galU, MCA_RS12200